Organism: Alistipes onderdonkii WAL 8169 = DSM 19147
Category: Metabolite Pathway / Metabolic
Propagated by homology from SMP0002055

Summary
This pathway demonstrate the biosynthesis of thiazole moiety in E.coli K-12 strain and Salmonella enterica serovar Typhimurium. L-Tyrosine is generated from tyrosine biosynthesis. With S-Adenosylmethionine and NADPH, L-Tyrosine can be catalyzed into four different small molecules: 4-methylcatechol, dehydroglycine, 5'-deoxyadenosine and L-methionine as well as NADP by dehydroglycine synthase (encoded by thiH gene). Meanwhile, 1-deoxyxylulose-5-phosphate synthase (encoded by dxs gene) catalyzes pyruvic acid and D-Glyceraldehyde 3-phosphate into 1-Deoxy-D-xylulose 5-phosphate. The final reaction of the pathway is facilitated by thiazole synthase (encoded by thiG and thiH), which require a thiocarboxy-[ThiS-Protein], 1-deoxy-D-xylulose 5-phosphate and 2-iminoacetate to form 2-((2R,5Z)-2-Carboxy-4-methylthiazol-5(2H)-ylidene)ethyl phosphate for Thiamin Diphosphate Biosynthesis, as well as a ThiS sulfur-carrier protein and water.

Pathway: Thiazole Biosynthesis I (SMP0471025)